L-arginine biosynthesis III (via N-acetyl-L-citrulline) in Clostridiales bacterium
Subsystem of Generated by homology with MetaCyc database (JunGeng/Microbiota-D3), a genome-scale metabolic model of Clostridiales bacterium. It holds 5 reactions and 7 genes.

- ATP + L-aspartate + L-citrulline -> AMP + L-arginino-succinate + diphosphate + H+ in the system. arginosuccinate synthetase;argininosuccinate synthase (EC 6.3.4.5), encoded by WP_008721409.1.
- L-arginino-succinate <-> L-arginine + fumarate in the system. argininosuccinate lyase;argininosuccinase (EC 4.3.2.1), encoded by WP_008721382.1.
- 2-oxoglutarate + N-acetyl-L-ornithine <-> N-acetyl-L-glutamate 5-semialdehyde + L-glutamate in the system. acetylornithine aminotransferase;acetylornithine transaminase;N-acetylornithine aminotransferase (EC 2.6.1.11), encoded by WP_008721417.1.
- 2 ATP + L-glutamine + hydrogencarbonate + H2O -> 2 ADP + carbamoyl phosphate + L-glutamate + 2 H+ + phosphate in the system. carbamoyl phosphate synthase;carbamoyl-phosphate synthetase;carbamoyl phosphate synthetase;glutamine-dependent carbamoyl-phosphate synthase;carbamoyl-phosphate synthase (glutamine-hydrolysing) (EC 6.3.5.5), encoded by WP_008716388.1 or WP_008718276.1 or WP_008718277.1.
- carbamoyl phosphate + N-acetyl-L-ornithine <-> N-acetyl-L-citrulline + H+ + phosphate in the system. acetylornithine transcarbamylase (EC 2.1.3.9), encoded by WP_008724555.1.